Cardiolipin Biosynthesis CL(14:0/16:1(9Z)/20:4(5Z,8Z,11Z,14Z)/20:4(5Z,8Z,11Z,14Z)) (SMP0096682, PW097705)

Organism: Drosophila melanogaster
Category: Metabolic

Steps
1. NADH + Dihydroxyacetone phosphate + Hydrogen Ion => NAD + Glycerol 3-phosphate; catalysed by Glycerol-3-phosphate dehydrogenase [NAD(+)], cytoplasmic (Gpdh)
2. Tetradecanoyl-CoA + Glycerol 3-phosphate => Coenzyme A + LPA(14:0/0:0); catalysed by BcDNA.GH07066 (mino)
3. LPA(14:0/0:0) + Palmitoleyl-CoA => Coenzyme A + PA(14:0/16:1(9Z)); catalysed by 1-acyl-sn-glycerol-3-phosphate acyltransferase (Agpat1)
4. Transport: PA(14:0/16:1(9Z)) [Mitochondrial Outer Membrane] => PA(14:0/16:1(9Z)) [Mitochondrial Inner Membrane]
5. Cytidine triphosphate + PA(14:0/16:1(9Z)) => CDP-DG(14:0/16:1(9Z)) + Pyrophosphate; catalysed by Phosphatidate cytidylyltransferase (CdsA-RA); EC 2.7.7.41
6. CDP-DG(14:0/16:1(9Z)) + Glycerol 3-phosphate => Cytidine monophosphate + PGP(14:0/16:1(9Z)); catalysed by CDP-diacylglycerol--glycerol-3-phosphate 3-phosphatidyltransferase (PL D); EC 2.7.8.5
7. Water + PGP(14:0/16:1(9Z)) => PG(14:0/16:1(9Z)) + Phosphate; catalysed by Phosphatidylglycerophosphatase and protein-tyrosine phosphatase 1 (PTPMT1)
8. PG(14:0/16:1(9Z)) + CDP-DG(20:4(5Z,8Z,11Z,14Z)/20:4(5Z,8Z,11Z,14Z)) => Cytidine monophosphate + CL(14:0/16:1(9Z)/20:4(5Z,8Z,11Z,14Z)/20:4(5Z,8Z,11Z,14Z)); catalysed by Probable cardiolipin synthase (CMP-forming) (CLS)

Linked pathways
Glycolysis via Dihydroxyacetone phosphate

Proteins
Phosphatidate cytidylyltransferase (CdsA-RA, B6IDT4); BcDNA.GH07066 (mino, Q9Y137); 1-acyl-sn-glycerol-3-phosphate acyltransferase (Agpat1, Q9VYJ4); Glycerol-3-phosphate dehydrogenase [NAD(+)], cytoplasmic (Gpdh, Q9VML0); CDP-diacylglycerol--glycerol-3-phosphate 3-phosphatidyltransferase (PL D, Q9VE36); Phosphatidylglycerophosphatase and protein-tyrosine phosphatase 1 (PTPMT1, Q9VCI6); Probable cardiolipin synthase (CMP-forming) (CLS, Q9VBN4)

Metabolites
CDP-DG(14:0/16:1(9Z)); CDP-DG(20:4(5Z,8Z,11Z,14Z)/20:4(5Z,8Z,11Z,14Z)); CL(14:0/16:1(9Z)/20:4(5Z,8Z,11Z,14Z)/20:4(5Z,8Z,11Z,14Z)); Coenzyme A; Cytidine monophosphate; Cytidine triphosphate; Dihydroxyacetone phosphate; Glycerol 3-phosphate; Hydrogen Ion; LPA(14:0/0:0); NAD; NADH; PA(14:0/16:1(9Z)); PG(14:0/16:1(9Z)); PGP(14:0/16:1(9Z)); Palmitoleyl-CoA; Phosphate; Pyrophosphate; Tetradecanoyl-CoA; Water

Summary
Cardiolipin (CL) is an important component of the inner mitochondrial membrane where it constitutes about 20% of the total lipid composition. It is essential for the optimal function of numerous enzymes that are involved in mitochondrial energy metabolism (Wikipedia). Cardiolipin biosynthesis occurs mainly in the mitochondria, but there also exists an alternative synthesis route for CDP-diacylglycerol that takes place in the endoplasmic reticulum. This second route may supplement this pathway. All membrane-localized enzymes are coloured dark green in the image. First, dihydroxyacetone phosphate (or glycerone phosphate) from glycolysis is used by the cytosolic enzyme glycerol-3-phosphate dehydrogenase [NAD(+)] to synthesize sn-glycerol 3-phosphate. Second, the mitochondrial outer membrane enzyme glycerol-3-phosphate acyltransferase esterifies an acyl-group to the sn-1 position of sn-glycerol 3-phosphate to form 1-acyl-sn-glycerol 3-phosphate (lysophosphatidic acid or LPA). Third, the enzyme 1-acyl-sn-glycerol-3-phosphate acyltransferase converts LPA into phosphatidic acid (PA or 1,2-diacyl-sn-glycerol 3-phosphate) by esterifying an acyl-group to the sn-2 position of the glycerol backbone. PA is then transferred to the inner mitochondrial membrane to continue cardiolipin synthesis. Fourth, magnesium-dependent phosphatidate cytidylyltransferase catalyzes the conversion of PA into CDP-diacylglycerol. Fifth, CDP-diacylglycerol--glycerol-3-phosphate 3-phosphatidyltransferase synthesizes phosphatidylglycerophosphate (PGP). Sixth, phosphatidylglycerophosphatase and protein-tyrosine phosphatase dephosphorylates PGP to form phosphatidylglycerol (PG). Last, cardiolipin synthase catalyzes the synthesis of cardiolipin by transferring a phosphatidyl group from a second CDP-diacylglycerol to PG. It requires a divalent metal cation cofactor.